Path2Models BMID000000140892: Porphyrin and chlorophyll metabolism
Organism: Streptococcus pneumoniae (strain 70585)
8 reactions and 8 genes.
The model assigns no subsystems; reactions are grouped by the KEGG pathway of their KEGG reaction, so a group may be only a fragment of its pathway. Arrows are two-way because the pipeline did not curate directions.

- bis(beta-glucosyluronate)bilirubin + 2 H2O + 3 AH2 ⇌ 2 D-glucopyranuronate + 3 an oxidized electron acceptor + D-Urobilinogen in the intracellular. Bilirubin beta-diglucuronide glucuronosohydrolase (EC 1.-.-.-, 3.2.1.31), encoded by SP70585_2241.
- 2 H(+) + heme b ⇌ Fe(2+) + Protoporphyrin in the intracellular. protoheme ferro-lyase (protoporphyrin-forming) (EC 4.99.1.1), encoded by SP70585_1048 or MetaCyc_GH4U_1028_MONOMER.
- 3 hydrogen peroxide + Protoporphyrin ⇌ protoporphyrinogen(2-) + 3 dioxygen in the intracellular. protoporphyrinogen-IX:oxygen oxidoreductase (EC 1.3.3.4), no gene assigned.
- 2 H(+) + dioxygen + coproporphyrinogen III(4-) ⇌ 2 CO(2) + 2 H2O + protoporphyrinogen(2-) in the intracellular. Coproporphyrinogen:oxygen oxidoreductase(decarboxylating) (EC 1.3.3.3), encoded by SP70585_1448.
- 2 CO(2) + 2 5'-deoxyadenosine + protoporphyrinogen(2-) + 2 L-methionine zwitterion ⇌ 2 S-adenosyl-L-methionine + coproporphyrinogen III(4-) in the intracellular. coproporphyrinogen-III:S-adenosyl-L-methionine oxidoreductase(decarboxylating) (EC 1.3.99.22), encoded by SP70585_1448 or MetaCyc_GH4U_1414_MONOMER.
- 4 H(+) + uroporphyrinogen III(8-) ⇌ 4 CO(2) + coproporphyrinogen III(4-) in the intracellular. Uroporphyrinogen-III carboxy-lyase (EC 4.1.1.37), no gene assigned.
- ATP + L-glutamate + tRNA(Glu) ⇌ diphosphate(3-) + AMP + L-glutamyl-tRNA(Glu) in the intracellular. L-glutamate:tRNA(Glu) ligase (AMP-forming) (EC 6.1.1.17, 6.1.1.24), encoded by SP70585_2176 or MetaCyc_GH4U_2131_MONOMER.
- 4 H(+) + 4 ADP + adenosylcobyrate + 4 L-glutamate + 4 phosphate ⇌ adenosylcob(III)yrinate a,c-diamide + 4 H2O + 4 ATP + 4 L-glutamine zwitterion in the intracellular. R05225 (EC 6.3.5.10), encoded by MetaCyc_GH4U_1592_MONOMER.

Genes: SP70585_1448, MetaCyc_GH4U_1414_MONOMER, SP70585_2241, SP70585_1048, MetaCyc_GH4U_1028_MONOMER, SP70585_2176, MetaCyc_GH4U_2131_MONOMER, MetaCyc_GH4U_1592_MONOMER